One subsystem of EMBL GEMs Acaryochloris marina MBIC11017, a genome-scale metabolic model of Acaryochloris marina MBIC11017: 19 reactions and 25 genes.
The model file names no subsystems; reactions are grouped by the subsystem or pathway that their identifiers have in BiGG, VMH, KEGG or MetaCyc, so a group may be only a fragment of its pathway.

reaction | equation | compartment | EC | gene rule | PMID
3-deoxy-D-arabino-heptulosonate 7-phosphate synthetase | D-Erythrose 4-phosphate + H2O + Phosphoenolpyruvate => 2-Dehydro-3-deoxy-D-arabino-heptonate 7-phosphate + Phosphate | cytosol | 2.5.1.54 | WP_012161952.1 or WP_012165618.1 | -
3-dehydroquinate synthase | 2-Dehydro-3-deoxy-D-arabino-heptonate 7-phosphate => 3-Dehydroquinate + Phosphate | cytosol | 4.2.3.4 | WP_012165574.1 | -
3-dehydroquinate dehydratase, irreversible | 3-Dehydroquinate => 3-Dehydroshikimate + H2O | cytosol | 4.2.1.10 | WP_012162458.1 or WP_012164319.1 | -
Shikimate dehydrogenase | 3-Dehydroshikimate + H+ + NADPH <=> NADP+ + Shikimate | cytosol | 1.1.1.282 | WP_012163577.1 | -
Shikimate kinase | ATP + Shikimate => ADP + H+ + Shikimate 5-phosphate | cytosol | 2.7.1.71 | WP_012164934.1 | -
3-phosphoshikimate 1-carboxyvinyltransferase | Phosphoenolpyruvate + Shikimate 5-phosphate <=> 5-O-(1-Carboxyvinyl)-3-phosphoshikimate + Phosphate | cytosol | 2.5.1.19 | WP_049783827.1 | -
Chorismate synthase | 5-O-(1-Carboxyvinyl)-3-phosphoshikimate => Chorismate + Phosphate | cytosol | 4.2.3.5 | WP_012161728.1 | -
Anthranilate synthase | Chorismate + L-Glutamine => Anthranilate + L-Glutamate + H+ + Pyruvate | cytosol | 4.1.3.27 | WP_010468454.1 or (WP_010468454.1 and WP_012165566.1) or (WP_010468454.1 and WP_041660278.1) | -
Anthranilate phosphoribosyltransferase | Anthranilate + 5-Phospho-alpha-D-ribose 1-diphosphate => Diphosphate + N-(5-Phospho-D-ribosyl)anthranilate | cytosol | 2.4.2.18 | WP_010468454.1 or WP_012163364.1 | -
Phosphoribosylanthranilate isomerase (irreversible) | N-(5-Phospho-D-ribosyl)anthranilate => 1-(2-Carboxyphenylamino)-1-deoxy-D-ribulose 5-phosphate | cytosol | 5.3.1.24 | WP_012162179.1 | -
Indole-3-glycerol-phosphate synthase | 1-(2-Carboxyphenylamino)-1-deoxy-D-ribulose 5-phosphate + H+ => C'-(3-Indolyl)-glycerol 3-phosphate + CO2 + H2O | cytosol | 4.1.1.48 | WP_012164664.1 | -
Tryptophan synthase (indoleglycerol phosphate) | C'-(3-Indolyl)-glycerol 3-phosphate + L-Serine => Glyceraldehyde 3-phosphate + H2O + L-Tryptophan | cytosol | 4.2.1.20 | WP_012161914.1 and WP_012165058.1 | -
Phenylalanine transaminase | 2-Oxoglutarate + L-Phenylalanine <=> L-Glutamate + Phenylpyruvate | cytosol | 2.6.1.9 | WP_012160853.1 or WP_012162402.1 or WP_012163081.1 or WP_012163962.1 | -
Tyrosine transaminase | 2-Oxoglutarate + L-Tyrosine <=> 3-(4-Hydroxyphenyl)pyruvate + L-Glutamate | cytosol | 2.6.1.1, 2.6.1.5, 2.6.1.57 | WP_012160853.1 or WP_012162402.1 or WP_012163081.1 or WP_012163962.1 | -
Indolepyruvate ferredoxin oxidoreductase (phenylpyvurate) | CoA + Phenylpyruvate + Ferredoxin (oxidized form 4:2) <=> CO2 + H+ + Phenylacetyl-CoA + Ferredoxin (reduced form 4:2) | cytosol | - | - | -
Indolepyruvate ferredoxin oxidoreductase | CoA + Indolepyruvate + Ferredoxin (oxidized form 4:2) <=> CO2 + H+ + Ferredoxin (reduced form 4:2) + S-2-(indol-3-yl)acetyl-CoA | cytosol | - | - | -
Chorismate mutase | Chorismate => Prephenate | cytosol | 5.4.99.5 | WP_012160721.1 or WP_012162817.1 | -
Prephenate dehydrogenase | NAD+ + Prephenate => 3-(4-Hydroxyphenyl)pyruvate + CO2 + NADH | cytosol | 1.3.1.12 | WP_012162817.1 or WP_012163373.1 | -
Prephenate dehydratase | H+ + Prephenate => CO2 + H2O + Phenylpyruvate | cytosol | 4.2.1.91 | WP_012162364.1 | -

Subsystem: Tyrosine, Tryptophan, and Phenylalanine Metabolism